One subsystem of Generated by homology with MetaCyc database (JunGeng/Microbiota-D3), a genome-scale metabolic model of Bifidobacterium adolescentis ATCC 15703: 3 reactions and 3 genes.

reaction | equation | compartment | EC | gene rule | PMID
ADP-glucose pyrophosphorylase;glucose 1-phosphate adenylyltransferase;glucose-1-phosphate adenylyltransferase | ATP + alpha-D-glucopyranose 1-phosphate + H+ → ADP-alpha-D-glucose + diphosphate | system | 2.7.7.27 | glgC | -
phosphoglucomutase;alpha-phosphoglucomutase | alpha-D-glucopyranose 1-phosphate ⇌ D-glucose-6-phosphate | system | 5.4.2.2 | pgm | -
phosphohexose isomerase;phosphoglucose isomerase;glucose-6-phosphate isomerase;Glucose-6-phosphate isomerase;glucose 6-phosphate isomerase | D-glucose-6-phosphate ⇌ beta-D-fructofuranose 6-phosphate | system | 5.3.1.9 | pgi | -

Genes: glgC, pgm, pgi

Subsystem: starch biosynthesis